Pathway: Metabolic pathways - Polymorphum gilvum (part 8 of 9)
KEGG pathway pgv01100
Organism: Polymorphum gilvum (Prokaryotes > Bacteria > Alphaproteobacteria > Polymorphum)
Projected from a reference pathway through KEGG orthologs, so not all of it need apply to this organism.

Further reactions
* Hydroxyproline <=> L-1-Pyrroline-3-hydroxy-5-carboxylate. Hydroxyproline + NAD+ <=> L-1-Pyrroline-3-hydroxy-5-carboxylate + NADH + H+ (R03291, EC 1.5.1.2). Catalysed by pyrroline-5-carboxylate reductase: proC.
* Hydroxyproline <=> L-1-Pyrroline-3-hydroxy-5-carboxylate. Hydroxyproline + NADP+ <=> L-1-Pyrroline-3-hydroxy-5-carboxylate + NADPH + H+ (R03293, EC 1.5.1.2). Catalysed by pyrroline-5-carboxylate reductase: proC.
* alpha-D-Ribose 1-phosphate <=> D-Ribose 5-phosphate (R01057, EC 5.4.2.2, 5.4.2.7). Catalysed by phosphopentomutase: deoB (SL003B_3684); phosphomannomutase / phosphoglucomutase: SL003B_3676.
* UMP <=> UTP. UTP + H2O <=> UMP + Diphosphate (R00662, EC 3.6.1.9, 3.6.1.-). Catalysed by nucleoside triphosphate diphosphatase: mazG; nucleoside triphosphate pyrophosphatase: SL003B_0070, SL003B_3100.
* UMP <=> Uridine. UMP + H2O <=> Uridine + Orthophosphate (R00963, EC 3.1.3.5). Catalysed by 5'/3'-nucleotidase: surE; 5'-nucleotidase / UDP-sugar diphosphatase: SL003B_3098.
* UMP <=> Uracil. UMP + Diphosphate <=> Uracil + 5-Phospho-alpha-D-ribose 1-diphosphate (R00966, EC 2.4.2.9). Catalysed by uracil phosphoribosyltransferase: upp (SL003B_3680).
* Thiamin diphosphate <=> Thiamin triphosphate. Thiamin diphosphate + ADP <=> Thiamin triphosphate + AMP (R11319, EC 2.7.4.3). Catalysed by adenylate kinase: SL003B_1760.
* Inositol 1-phosphate <=> myo-Inositol. Inositol 1-phosphate + H2O <=> myo-Inositol + Orthophosphate (R01185, EC 3.1.3.25). Catalysed by myo-inositol-1(or 4)-monophosphatase: SL003B_0900, SL003B_3190, SL003B_3412.
* Menaquinone <=> Menaquinol. Menaquinone + H+ + NADH <=> Menaquinol + NAD+ (R02964, EC 1.6.5.2). Catalysed by NAD(P)H dehydrogenase (quinone): SL003B_0796, SL003B_0797; NAD(P)H dehydrogenase (quinone): ytfG (SL003B_2966).
* 4-Hydroxybenzoate <=> 3,4-Dihydroxybenzoate. 4-Hydroxybenzoate + Oxygen + NADPH + H+ <=> 3,4-Dihydroxybenzoate + NADP+ + H2O (R01298, EC 1.14.13.2). Catalysed by p-hydroxybenzoate 3-monooxygenase: SL003B_2722, SL003B_3140.
* 2-Polyprenyl-6-methoxyphenol <=> 2-Polyprenyl-6-methoxy-1,4-benzoquinone. 2-Polyprenyl-6-methoxyphenol + Oxygen <=> 2-Polyprenyl-6-methoxy-1,4-benzoquinone + H2O (R08773, EC 1.14.13.-). Catalysed by 2-octaprenyl-6-methoxyphenol hydroxylase: SL003B_0111, ubiF.
* 2-Polyprenyl-6-methoxy-1,4-benzoquinone <=> 2-Polyprenyl-3-methyl-6-methoxy-1,4-benzoquinone. 2-Polyprenyl-6-methoxy-1,4-benzoquinone + S-Adenosyl-L-methionine <=> 2-Polyprenyl-3-methyl-6-methoxy-1,4-benzoquinone + S-Adenosyl-L-homocysteine (R08774). Catalysed by demethylmenaquinone methyltransferase / 2-methoxy-6-polyprenyl-1,4-benzoquinol methylase: ubiE.
* Links Ubiquinol and Ubiquinone. 2 Ubiquinol + Oxygen + 4 H+ <=> 2 Ubiquinone + 2 H2O + 4 H+ (R11325, EC 7.1.1.7). Catalysed by cytochrome bd ubiquinol oxidase subunit I: cydA (SL003B_2634); cytochrome bd ubiquinol oxidase subunit II: cydB (SL003B_2633).
* meso-2,6-Diaminoheptanedioate <=> UDP-N-acetylmuramoyl-L-alanyl-gamma-D-glutamyl-meso-2,6-diaminopimelate. ATP + UDP-N-acetylmuramoyl-L-alanyl-D-glutamate + meso-2,6-Diaminoheptanedioate <=> ADP + Orthophosphate + UDP-N-acetylmuramoyl-L-alanyl-gamma-D-glutamyl-meso-2,6-diaminopimelate (R02788, EC 6.3.2.13). Catalysed by UDP-N-acetylmuramoyl-L-alanyl-D-glutamate--2,6-diaminopimelate ligase: murE (SL003B_1342).
* UDP-N-acetylmuramoyl-L-alanyl-gamma-D-glutamyl-meso-2,6-diaminopimelate <=> UDP-N-acetylmuramoyl-L-alanyl-D-glutamyl-6-carboxy-L-lysyl-D-alanyl-D-alanine. ATP + UDP-N-acetylmuramoyl-L-alanyl-gamma-D-glutamyl-meso-2,6-diaminopimelate + D-Alanyl-D-alanine <=> ADP + Orthophosphate + UDP-N-acetylmuramoyl-L-alanyl-D-glutamyl-6-carboxy-L-lysyl-D-alanyl-D-alanine (R04617, EC 6.3.2.10). Catalysed by UDP-N-acetylmuramoyl-tripeptide--D-alanyl-D-alanine ligase: SL003B_1343.
* UDP-N-acetylmuramoyl-L-alanyl-D-glutamyl-6-carboxy-L-lysyl-D-alanyl-D-alanine <=> Undecaprenyl-diphospho-N-acetylmuramoyl-L-alanyl-D-glutamyl-meso-2,6-diaminopimeloyl-D-alanyl-D-alanine. UDP-N-acetylmuramoyl-L-alanyl-D-glutamyl-6-carboxy-L-lysyl-D-alanyl-D-alanine + di-trans,poly-cis-Undecaprenyl phosphate <=> UMP + Undecaprenyl-diphospho-N-acetylmuramoyl-L-alanyl-D-glutamyl-meso-2,6-diaminopimeloyl-D-alanyl-D-alanine (R05630, EC 2.7.8.13). Catalysed by phospho-N-acetylmuramoyl-pentapeptide-transferase: mraY (SL003B_1344).
* Undecaprenyl-diphospho-N-acetylmuramoyl-L-alanyl-D-glutamyl-meso-2,6-diaminopimeloyl-D-alanyl-D-alanine <=> Undecaprenyl-diphospho-N-acetylmuramoyl-(N-acetylglucosamine)-L-alanyl-D-glutamyl-meso-2,6-diaminopimeloyl-D-alanyl-D-alanine. Undecaprenyl-diphospho-N-acetylmuramoyl-L-alanyl-D-glutamyl-meso-2,6-diaminopimeloyl-D-alanyl-D-alanine + UDP-N-acetyl-alpha-D-glucosamine <=> Undecaprenyl-diphospho-N-acetylmuramoyl-(N-acetylglucosamine)-L-alanyl-D-glutamyl-meso-2,6-diaminopimeloyl-D-alanyl-D-alanine + UDP (R05032, EC 2.4.1.227). Catalysed by UDP-N-acetylglucosamine--N-acetylmuramyl-(pentapeptide) pyrophosphoryl-undecaprenol N-acetylglucosamine transferase: SL003B_1347.
* UDP-glucose <=> D-Glucose 1-phosphate. UDP-glucose + H2O <=> UMP + D-Glucose 1-phosphate (R00287, EC 3.6.1.9). Catalysed by nucleoside triphosphate diphosphatase: mazG.
* Sucrose <=> D-Glucose + D-Fructose. Sucrose + H2O <=> D-Fructose + D-Glucose (R00801, EC 3.2.1.20). Catalysed by alpha-glucosidase: SL003B_3202.
* UDP-glucose <=> alpha,alpha'-Trehalose 6-phosphate. UDP-glucose + alpha-D-Glucose 6-phosphate <=> UDP + alpha,alpha'-Trehalose 6-phosphate (R02737, EC 2.4.1.15). Catalysed by trehalose 6-phosphate synthase: SL003B_0755.
* alpha,alpha'-Trehalose 6-phosphate <=> alpha,alpha-Trehalose. alpha,alpha'-Trehalose 6-phosphate + H2O <=> alpha,alpha-Trehalose + Orthophosphate (R02778, EC 3.1.3.12). Catalysed by trehalose 6-phosphate phosphatase: SL003B_0753.
* Cellulose <=> Cellodextrin. Cellulose + H2O <=> Cellulose + Cellodextrin (R11307, EC 3.2.1.4). Catalysed by endoglucanase: SL003B_3916.
* Cellodextrin <=> Cellobiose (R11308, EC 3.2.1.4). Catalysed by endoglucanase: SL003B_3916.
* D-Glucuronolactone <=> D-Glucarate. D-Glucuronolactone + NAD+ + 2 H2O <=> D-Glucarate + NADH + H+ (R02957, EC 1.2.1.3). Catalysed by aldehyde dehydrogenase (NAD+): SL003B_3527.
* O-Succinyl-L-homoserine <=> L-Homocysteine. O-Succinyl-L-homoserine + Hydrogen sulfide <=> L-Homocysteine + Succinate (R01288, EC 2.5.1.-). Catalysed by O-succinylhomoserine sulfhydrylase: metZ (SL003B_3255).
* Indole-3-acetaldehyde <=> Indole-3-acetate. Indole-3-acetaldehyde + NAD+ + H2O <=> Indole-3-acetate + NADH + H+ (R02678, EC 1.2.1.3). Catalysed by aldehyde dehydrogenase (NAD+): SL003B_3527.
* (Indol-3-yl)acetamide <=> 3-Indoleacetonitrile. (Indol-3-yl)acetamide <=> 3-Indoleacetonitrile + H2O (R04020, EC 4.2.1.84). Catalysed by nitrile hydratase subunit alpha: SL003B_0819; nitrile hydratase subunit beta: nthB (SL003B_0818).
* Phenylacetyl-CoA <=> Phenylacetic acid. Phenylacetyl-CoA + H2O <=> Phenylacetic acid + CoA (R09840, EC 3.1.2.-). Catalysed by acyl-CoA thioesterase: SL003B_2154.
* 3-Oxoadipate <=> 2-Maleylacetate. 3-Oxoadipate + NAD+ <=> 2-Maleylacetate + NADH + H+ (R02988, EC 1.3.1.32). Catalysed by maleylacetate reductase: tftE.
* 3-Oxoadipate <=> 2-Maleylacetate. 3-Oxoadipate + NADP+ <=> 2-Maleylacetate + NADPH + H+ (R02989, EC 1.3.1.32). Catalysed by maleylacetate reductase: tftE.
* 3,4-Dihydroxyphenylacetaldehyde <=> 3,4-Dihydroxyphenylacetate. 3,4-Dihydroxyphenylacetaldehyde + NAD+ + H2O <=> 3,4-Dihydroxyphenylacetate + NADH + H+ (R03300, EC 1.2.1.39). Catalysed by phenylacetaldehyde dehydrogenase: SL003B_3174.
* L-Formylkynurenine <=> Formylanthranilate. L-Formylkynurenine + H2O <=> Formylanthranilate + L-Alanine (R03936, EC 3.7.1.3). Catalysed by kynureninase: SL003B_3584.
* Formylanthranilate <=> Anthranilate. Formylanthranilate + H2O <=> Formate + Anthranilate (R00988, EC 3.5.1.9). Catalysed by arylformamidase: SL003B_1872; arylformamidase: SL003B_3581.
* Anthranilate <=> L-Kynurenine. L-Kynurenine + H2O <=> Anthranilate + L-Alanine (R00987, EC 3.7.1.3). Catalysed by kynureninase: SL003B_3584.
* 3-Hydroxyanthranilate <=> Cinnavalininate. 2 3-Hydroxyanthranilate + 4 Oxygen <=> Cinnavalininate + 2 Superoxide + 2 Hydrogen peroxide + 2 H+ (R02670, EC 1.11.1.21). Catalysed by catalase-peroxidase: SL003B_1302.
* Nicotinate D-ribonucleotide <=> Deamino-NAD+. Deamino-NAD+ + H2O <=> AMP + Nicotinate D-ribonucleotide (R03004, EC 3.6.1.22, 3.6.1.9). Catalysed by NAD+ diphosphatase: SL003B_4283; nucleoside triphosphate diphosphatase: mazG.
* Nicotinate D-ribonucleotide <=> Nicotinate D-ribonucleoside. Nicotinate D-ribonucleotide + H2O <=> Nicotinate D-ribonucleoside + Orthophosphate (R03346, EC 3.1.3.5). Catalysed by 5'/3'-nucleotidase: surE; 5'-nucleotidase / UDP-sugar diphosphatase: SL003B_3098.
* Nicotinate D-ribonucleoside <=> Nicotinate. Nicotinate D-ribonucleoside + Orthophosphate <=> Nicotinate + alpha-D-Ribose 1-phosphate + H+ (R02295, EC 2.4.2.1). Catalysed by purine-nucleoside phosphorylase: SL003B_3687.
* NAD+ <=> NADP+. ATP + NAD+ <=> ADP + NADP+ (R00104, EC 2.7.1.23). Catalysed by NAD+ kinase: SL003B_1653.
* NAD+ <=> Nicotinamide. NAD+ + Histone N6-acetyl-L-lysine + H2O <=> Nicotinamide + Histone-L-lysine + O-Acetyl-ADP-ribose + H+ (R10633, EC 2.3.1.286). Catalysed by NAD-dependent protein deacetylase/lipoamidase: SL003B_1983.
* NAD+ <=> Nicotinamide. NAD+ + Protein N6-acetyl-L-lysine + H2O <=> Nicotinamide + Protein lysine + O-Acetyl-ADP-ribose + H+ (R10634, EC 2.3.1.286). Catalysed by NAD-dependent protein deacetylase/lipoamidase: SL003B_1983.
* NAD+ <=> NADP+. NADPH + NAD+ + H+ <=> NADP+ + NADH + H+ (R13176, EC 7.1.1.1). Catalysed by proton-translocating NAD(P)+ transhydrogenase subunit alpha: pntA (SL003B_0587); proton-translocating NAD(P)+ transhydrogenase subunit beta: pntB (SL003B_0589).
* dGDP <=> dGTP. dGTP + Pyruvate <=> dGDP + Phosphoenolpyruvate (R01858, EC 2.7.1.40). Catalysed by pyruvate kinase: pyk.
* dGDP <=> dGMP. ATP + dGMP <=> ADP + dGDP (R02090, EC 2.7.4.8). Catalysed by guanylate kinase: gmk.
* dCDP <=> dCMP. ATP + dCMP <=> ADP + dCDP (R01665, EC 2.7.4.25). Catalysed by CMP/dCMP kinase: cmk.
* Links Enzyme N6-(lipoyl)lysine + 4-Methyl-2-oxopentanoate and [Dihydrolipoyllysine-residue (2-methylpropanoyl)transferase] S-(3-methylbutanoyl)dihydrolipoyllysine. 4-Methyl-2-oxopentanoate + Enzyme N6-(lipoyl)lysine <=> [Dihydrolipoyllysine-residue (2-methylpropanoyl)transferase] S-(3-methylbutanoyl)dihydrolipoyllysine + CO2 (R01702, EC 1.2.4.4). Catalysed by 2-oxoisovalerate dehydrogenase E1 component subunit alpha: SL003B_1082; 2-oxoisovalerate dehydrogenase E1 component subunit beta: SL003B_1083; 2-oxoisovalerate dehydrogenase E1 component: SL003B_1092.
* L-Alanine <=> Pyruvate. L-Alanine + NAD+ + H2O <=> Pyruvate + Ammonia + NADH + H+ (R00396, EC 1.4.1.1). Catalysed by alanine dehydrogenase: SL003B_1434.
* L-Alanine <=> D-Alanine (R00401, EC 5.1.1.1). Catalysed by alanine racemase: SL003B_2411.
* 2,3-Dihydroxytoluene <=> 2-Hydroxy-6-keto-2,4-heptadienoate. 2,3-Dihydroxytoluene + Oxygen <=> 2-Hydroxy-6-keto-2,4-heptadienoate (R04089, EC 1.13.11.2). Catalysed by catechol 2,3-dioxygenase: SL003B_4080, SL003B_4107.
* Formate <=> CO2. Formate + NAD+ <=> H+ + CO2 + NADH (R00519, EC 1.17.1.9). Catalysed by formate dehydrogenase major subunit: fdnG (SL003B_1278), SL003B_1279, fdsA (SL003B_2129); formate dehydrogenase iron-sulfur subunit: fdxH (SL003B_1280), fdsB (SL003B_2128); formate dehydrogenase subunit delta: fdsD (SL003B_2130); formate dehydrogenase subunit gamma: SL003B_1281, SL003B_2127.
* Formyl-CoA + Oxalate <=> Oxalyl-CoA + Formate. Formyl-CoA + Oxalate <=> Formate + Oxalyl-CoA (R07290, EC 2.8.3.16). Catalysed by formyl-CoA transferase: SL003B_4088.
* D-Arginine <=> 5-Guanidino-2-oxopentanoate. D-Arginine + 2-Oxo acid <=> 5-Guanidino-2-oxopentanoate + D-Amino acid (R02924, EC 2.6.1.21). Catalysed by D-alanine transaminase: SL003B_2300.
* Indole <=> L-Tryptophan. L-Serine + Indole <=> L-Tryptophan + H2O (R00674, EC 4.2.1.20). Catalysed by tryptophan synthase alpha chain: SL003B_0050; tryptophan synthase beta chain: trpB.
* 3-Dehydroshikimate <=> Shikimate. Shikimate + NAD+ <=> 3-Dehydroshikimate + NADH + H+ (R06847, EC 1.1.1.24). Catalysed by quinate/shikimate dehydrogenase (NAD+): aroE (SL003B_3183).
* Pyridoxal phosphate <=> Pyridoxamine phosphate. Pyridoxamine phosphate + H2O + Oxygen <=> Pyridoxal phosphate + Ammonia + Hydrogen peroxide (R00277, EC 1.4.3.5). Catalysed by pyridoxamine 5'-phosphate oxidase: SL003B_3289.
* Pyridoxamine phosphate <=> Pyridoxamine. ATP + Pyridoxamine <=> ADP + Pyridoxamine phosphate (R02493, EC 2.7.1.35). Catalysed by pyridoxine kinase: pdxK.
* D-Glucono-1,5-lactone <=> beta-D-Glucose. beta-D-Glucose + NAD+ <=> D-Glucono-1,5-lactone + NADH + H+ (R01520, EC 1.1.1.47). Catalysed by glucose 1-dehydrogenase: SL003B_0890.
* D-Glucono-1,5-lactone <=> beta-D-Glucose. beta-D-Glucose + NADP+ <=> D-Glucono-1,5-lactone + NADPH + H+ (R01521, EC 1.1.1.47). Catalysed by glucose 1-dehydrogenase: SL003B_0890.
* O-Phospho-L-serine <=> L-Cysteine. O-Phospho-L-serine + Hydrogen sulfide <=> L-Cysteine + Orthophosphate (R07274, EC 2.5.1.47). Catalysed by cysteine synthase: cysK1, SL003B_2014.
* Thiamine <=> 5-(2-Hydroxyethyl)-4-methylthiazole + 4-Amino-5-hydroxymethyl-2-methylpyrimidine. Thiamine + H2O <=> 4-Amino-5-hydroxymethyl-2-methylpyrimidine + 5-(2-Hydroxyethyl)-4-methylthiazole + H+ (R02133, EC 3.5.99.2). Catalysed by thiaminase (transcriptional activator TenA): tenA (SL003B_2357).
* 4-Amino-5-aminomethyl-2-methylpyrimidine <=> 4-Amino-5-hydroxymethyl-2-methylpyrimidine. 4-Amino-5-aminomethyl-2-methylpyrimidine + H2O <=> 4-Amino-5-hydroxymethyl-2-methylpyrimidine + Ammonia (R09993, EC 3.5.99.2). Catalysed by thiaminase (transcriptional activator TenA): tenA.
* Thymine <=> Thymidine. Thymidine + Orthophosphate <=> Thymine + 2-Deoxy-D-ribose 1-phosphate (R01570, EC 2.4.2.4). Catalysed by thymidine phosphorylase: deoA (SL003B_3685).
* Thymidine <=> dTMP. ATP + Thymidine <=> ADP + dTMP (R01567, EC 2.7.1.21). Catalysed by thymidine kinase: SL003B_1212.
* dTTP <=> dTMP. dTTP + H2O <=> dTMP + Diphosphate (R11323, EC 3.6.1.9, 3.6.1.-). Catalysed by nucleoside triphosphate diphosphatase: mazG; nucleoside triphosphate pyrophosphatase: SL003B_0070, SL003B_3100.
* Thymidine <=> dTMP. dTMP + H2O <=> Thymidine + Orthophosphate (R01569, EC 3.1.3.5, 3.1.3.89). Catalysed by 5'/3'-nucleotidase: surE; 5'-nucleotidase: SL003B_3332; 5'-nucleotidase / UDP-sugar diphosphatase: SL003B_3098.
* 3-Hydroxypimeloyl-CoA <=> 3-Oxopimeloyl-CoA. 3-Hydroxypimeloyl-CoA + NAD+ <=> 3-Oxopimeloyl-CoA + NADH + H+ (R05305, EC 1.1.1.35). Catalysed by 3-hydroxyacyl-CoA dehydrogenase / enoyl-CoA hydratase / 3-hydroxybutyryl-CoA epimerase: SL003B_2514, fadB; 3-hydroxyacyl-CoA dehydrogenase: SL003B_3161.
* Biotin <=> Biotinyl-5'-AMP. ATP + Biotin <=> Diphosphate + Biotinyl-5'-AMP (R01074, EC 6.3.4.15). Catalysed by BirA family transcriptional regulator, biotin operon repressor / biotin---[acetyl-CoA-carboxylase] ligase: SL003B_2083.
* Biotinyl-5'-AMP <=> Holo-[carboxylase]. Biotinyl-5'-AMP + Apo-[carboxylase] <=> AMP + Holo-[carboxylase] (R05145, EC 6.3.4.15). Catalysed by BirA family transcriptional regulator, biotin operon repressor / biotin---[acetyl-CoA-carboxylase] ligase: SL003B_2083.
* Allantoate <=> (S)-Ureidoglycine. Allantoate + H2O <=> (S)-Ureidoglycine + Ammonia + CO2 (R02423, EC 3.5.3.9). Catalysed by allantoate deiminase: SL003B_2257.
* Urea <=> Urea-1-carboxylate. ATP + Urea + HCO3- <=> ADP + Orthophosphate + Urea-1-carboxylate (R00774, EC 6.3.4.6). Catalysed by urea/guanidine carboxylase: SL003B_0724.
* Urea-1-carboxylate <=> CO2. Urea-1-carboxylate + H2O <=> 2 CO2 + 2 Ammonia (R00005, EC 3.5.1.54). Catalysed by allophanate hydrolase: SL003B_1970.
* Urea <=> HCO3-. Urea + 2 H2O <=> HCO3- + 2 Ammonia (R13420, EC 3.5.1.5). Catalysed by urease subunit alpha: ureC (SL003B_0103); urease subunit beta: ureB (SL003B_0105); urease subunit gamma: ureA (SL003B_0106).
* HCO3- <=> CO2. HCO3- + H+ <=> CO2 + H2O (R10092, EC 4.2.1.1). Catalysed by carbonic anhydrase: cah (SL003B_0352).
* Maltose <=> D-Glucose. Maltose + H2O <=> 2 D-Glucose (R00028, EC 3.2.1.20). Catalysed by alpha-glucosidase: SL003B_3202.
* S-Adenosyl-L-homocysteine <=> S-Inosyl-L-homocysteine. S-Adenosyl-L-homocysteine + H2O <=> S-Inosyl-L-homocysteine + Ammonia (R00193, EC 3.5.4.28). Catalysed by 5-methylthioadenosine/S-adenosylhomocysteine deaminase: SL003B_2456, SL003B_2468.
* 4a-Hydroxytetrahydrobiopterin <=> Dihydrobiopterin. 4a-Hydroxytetrahydrobiopterin <=> Dihydrobiopterin + H2O (R04734, EC 4.2.1.96). Catalysed by 4a-hydroxytetrahydrobiopterin dehydratase: phhB (SL003B_0240).
* Tetrahydrobiopterin <=> 7,8-Dihydrobiopterin. Tetrahydrobiopterin + NADP+ <=> 7,8-Dihydrobiopterin + NADPH + H+ (R11765, EC 1.5.1.3). Catalysed by dihydrofolate reductase: SL003B_1377.
* (2R)-3-Sulfolactate <=> 3-Sulfopyruvate. (2R)-3-Sulfolactate + NADP+ <=> 3-Sulfopyruvate + NADPH + H+ (R07137, EC 1.1.1.338). Catalysed by (2R)-3-sulfolactate dehydrogenase (NADP+): SL003B_2798.
* Reduced FMN <=> FMN. Reduced FMN + NADP+ <=> FMN + NADPH + H+ (R05706, EC 1.5.1.38). Catalysed by FMN reductase: NADH-dependent FMN reductase.
* Reduced FMN <=> Dimethylbenzimidazole. Reduced FMN + Oxygen <=> Dimethylbenzimidazole + D-Erythrose 4-phosphate + H2O (R09083, EC 1.13.11.79). Catalysed by 5,6-dimethylbenzimidazole synthase: SL003B_1177.
* Reduced FMN <=> Prenylated FMNH2. Dimethylallyl phosphate + Reduced FMN <=> Prenylated FMNH2 + Orthophosphate (R11225, EC 2.5.1.129). Catalysed by flavin prenyltransferase: SL003B_0558.
* 2-Hydroxyhepta-2,4-dienedioate <=> 2,4-Dihydroxyhept-2-enedioate. 2-Hydroxyhepta-2,4-dienedioate + H2O <=> 2,4-Dihydroxyhept-2-enedioate (R06897, EC 4.2.1.-). Catalysed by 2-oxo-hept-3-ene-1,7-dioate hydratase: SL003B_1975.
* 2-Oxohept-3-enedioate <=> 2,4-Dihydroxyhept-2-enedioate. 2-Oxohept-3-enedioate + H2O <=> 2,4-Dihydroxyhept-2-enedioate (R04132, EC 4.2.1.-). Catalysed by 2-oxo-hept-3-ene-1,7-dioate hydratase: SL003B_1975.
* Methylamine <=> Formaldehyde. Methylamine + H2O + 2 Amicyanin <=> Formaldehyde + Ammonia + 2 Reduced amicyanin + 2 H+ (R00606, EC 1.4.9.1). Catalysed by quinohemoprotein amine dehydrogenase: SL003B_2489.
* Formaldehyde <=> S-(Hydroxymethyl)glutathione. Glutathione + Formaldehyde <=> S-(Hydroxymethyl)glutathione (R06982, EC 4.4.1.22). Catalysed by S-(hydroxymethyl)glutathione synthase: SL003B_0765.
* S-(Hydroxymethyl)glutathione <=> S-Formylglutathione. S-(Hydroxymethyl)glutathione + NAD+ <=> S-Formylglutathione + NADH + H+ (R06983, EC 1.1.1.284). Catalysed by S-(hydroxymethyl)glutathione dehydrogenase / alcohol dehydrogenase: SL003B_1013.
* S-Formylglutathione <=> Formate. S-Formylglutathione + H2O <=> Formate + Glutathione (R00527, EC 3.1.2.12). Catalysed by S-formylglutathione hydrolase: SL003B_1015.
* Molybdoenzyme molybdenum cofactor <=> Guanylyl molybdenum cofactor. Molybdoenzyme molybdenum cofactor + GTP <=> Guanylyl molybdenum cofactor + Diphosphate (R11581, EC 2.7.7.77). Catalysed by molybdenum cofactor guanylyltransferase: mobA (SL003B_2816).
* Molybdoenzyme molybdenum cofactor <=> Cytidylyl molybdenum cofactor. Molybdoenzyme molybdenum cofactor + CTP <=> Cytidylyl molybdenum cofactor + Diphosphate (R11582, EC 2.7.7.76). Catalysed by molybdenum cofactor cytidylyltransferase: SL003B_4212.
* Ureidoacrylate <=> Aminoacrylate. Ureidoacrylate + H2O <=> Aminoacrylate + Carbamate (R09980, EC 3.5.1.110). Catalysed by ureidoacrylate peracid hydrolase: SL003B_3138, SL003B_3828.
* 5-Oxoproline <=> L-Glutamate. ATP + 5-Oxoproline + 2 H2O <=> ADP + Orthophosphate + L-Glutamate (R00251, EC 3.5.2.9). Catalysed by 5-oxoprolinase (ATP-hydrolysing): SL003B_1319; 5-oxoprolinase (ATP-hydrolysing) subunit A: SL003B_0721.
* Propanoate <=> Propanoyl-CoA. ATP + Propanoate + CoA <=> AMP + Diphosphate + Propanoyl-CoA (R00925, EC 6.2.1.1, 6.2.1.17). Catalysed by acetyl-CoA synthetase: SL003B_0087, SL003B_0169, acs, SL003B_1091, SL003B_3145; propionyl-CoA synthetase: SL003B_0889.
* Propanoate <=> Propanoyl phosphate. ATP + Propanoate <=> ADP + Propanoyl phosphate (R01353, EC 2.7.2.1). Catalysed by acetate kinase: ackA, tdcD.
* myo-Inositol 4-phosphate <=> myo-Inositol. myo-Inositol 4-phosphate + H2O <=> myo-Inositol + Orthophosphate (R01186, EC 3.1.3.25). Catalysed by myo-inositol-1(or 4)-monophosphatase: SL003B_0900, SL003B_3190, SL003B_3412.
* 4-Aminobutyraldehyde <=> 4-Aminobutanoate. 4-Aminobutyraldehyde + NADP+ + H2O <=> 4-Aminobutanoate + NADPH + H+ (R01986, EC 1.2.1.3). Catalysed by aldehyde dehydrogenase (NAD+): SL003B_3527.
* 4-Aminobutyraldehyde <=> 4-Aminobutanoate. 4-Aminobutyraldehyde + NAD+ + H2O <=> 4-Aminobutanoate + NADH + H+ (R02549, EC 1.2.1.19, 1.2.1.3). Catalysed by aldehyde dehydrogenase (NAD+): SL003B_3527; aminobutyraldehyde dehydrogenase: SL003B_3841.
* Putrescine <=> 4-Aminobutyraldehyde. Putrescine + Pyruvate <=> 4-Aminobutyraldehyde + L-Alanine (R08714, EC 2.6.1.113). Catalysed by putrescine---pyruvate transaminase: SL003B_3526.
* 5-Hydroxy-N-formylkynurenine <=> 5-Hydroxykynurenine. 5-Hydroxy-N-formylkynurenine + H2O <=> 5-Hydroxykynurenine + Formate (R04911, EC 3.5.1.9). Catalysed by arylformamidase: SL003B_1872; arylformamidase: SL003B_3581.
* 3,4-Dihydroxymandelaldehyde <=> 3,4-Dihydroxyphenylethyleneglycol. 3,4-Dihydroxyphenylethyleneglycol + NAD+ <=> 3,4-Dihydroxymandelaldehyde + NADH + H+ (R04880, EC 1.1.1.1). Catalysed by S-(hydroxymethyl)glutathione dehydrogenase / alcohol dehydrogenase: SL003B_1013.
* Creatine <=> Sarcosine. Creatine + H2O <=> Sarcosine + Urea (R01566, EC 3.5.3.3). Catalysed by creatinase: SL003B_2641.
* Creatinine <=> Creatine. Creatinine + H2O <=> Creatine (R01884, EC 3.5.2.10). Catalysed by creatinine amidohydrolase: SL003B_0784, SL003B_3129.
* Creatinine <=> N-Methylhydantoin. Creatinine + H2O <=> N-Methylhydantoin + Ammonia (R02922, EC 3.5.4.21). Catalysed by cytosine/creatinine deaminase: SL003B_0794, SL003B_2461.
* N-Methylhydantoin <=> N-Carbamoylsarcosine. ATP + N-Methylhydantoin + 2 H2O <=> ADP + Orthophosphate + N-Carbamoylsarcosine (R03187, EC 3.5.2.14). Catalysed by N-methylhydantoinase A: SL003B_0729, SL003B_3829; N-methylhydantoinase B: SL003B_0728, SL003B_3830.
* L-Glutamate 5-semialdehyde <=> L-Glutamate. L-Glutamate 5-semialdehyde + NAD+ + H2O <=> L-Glutamate + NADH + H+ (R00245, EC 1.2.1.88). Catalysed by RHH-type transcriptional regulator, proline utilization regulon repressor / proline dehydrogenase / delta 1-pyrroline-5-carboxylate dehydrogenase: SL003B_3701.
* 3'-Phosphoadenylyl sulfate <=> Adenylyl sulfate. 3'-Phosphoadenylyl sulfate + H2O <=> Adenylyl sulfate + Orthophosphate (R00508, EC 3.1.3.7). Catalysed by 3'(2'), 5'-bisphosphate nucleotidase: SL003B_3047.
* Parapyruvate <=> Pyruvate. Parapyruvate <=> 2 Pyruvate (R00008, EC 4.1.3.17). Catalysed by 4-hydroxy-4-methyl-2-oxoglutarate aldolase: SL003B_2856.
* sn-Glycerol 3-phosphate <=> Glycerone phosphate. sn-Glycerol 3-phosphate + NAD+ <=> Glycerone phosphate + NADH + H+ (R00842, EC 1.1.1.94). Catalysed by glycerol-3-phosphate dehydrogenase (NAD(P)+): gpsA (SL003B_0372).
* sn-Glycerol 3-phosphate <=> Glycerone phosphate. sn-Glycerol 3-phosphate + NADP+ <=> Glycerone phosphate + NADPH + H+ (R00844, EC 1.1.1.94). Catalysed by glycerol-3-phosphate dehydrogenase (NAD(P)+): gpsA.
* sn-Glycerol 3-phosphate <=> Glycerol. ATP + Glycerol <=> ADP + sn-Glycerol 3-phosphate (R00847, EC 2.7.1.30). Catalysed by glycerol kinase: glpK (SL003B_1065).
* sn-Glycerol 3-phosphate <=> Glycerone phosphate. sn-Glycerol 3-phosphate + FAD <=> Glycerone phosphate + FADH2 (R00848, EC 1.1.5.3). Catalysed by glycerol-3-phosphate dehydrogenase: glpD (SL003B_1064).
* sn-Glycerol 3-phosphate <=> 1-Acyl-sn-glycerol 3-phosphate. Acyl phosphate + sn-Glycerol 3-phosphate <=> 1-Acyl-sn-glycerol 3-phosphate + Orthophosphate (R12241, EC 2.3.1.275). Catalysed by acyl phosphate:glycerol-3-phosphate acyltransferase: SL003B_1848.
* CDP-diacylglycerol <=> Phosphatidylglycerophosphate. CDP-diacylglycerol + sn-Glycerol 3-phosphate <=> CMP + Phosphatidylglycerophosphate (R01801, EC 2.7.8.5). Catalysed by CDP-diacylglycerol---glycerol-3-phosphate 3-phosphatidyltransferase: SL003B_1209.
* CDP-diacylglycerol + Phosphatidylglycerol <=> Cardiolipin. Phosphatidylglycerol + CDP-diacylglycerol <=> Cardiolipin + CMP (R02030, EC 2.7.8.41). Catalysed by cardiolipin synthase (CMP-forming): SL003B_1209.
* Cardiolipin <=> Phosphatidylglycerol. 2 Phosphatidylglycerol <=> Cardiolipin + Glycerol (R07390, EC 2.7.8.-). Catalysed by cardiolipin synthase A/B: cls (SL003B_2013).
* D-Glucose 6-phosphate <=> D-Glucose. ATP + D-Glucose <=> ADP + D-Glucose 6-phosphate (R00299, EC 2.7.1.2). Catalysed by glucokinase: glk.
* D-Glucose 6-phosphate <=> D-Fructose 6-phosphate (R00771, EC 5.3.1.9). Catalysed by glucose-6-phosphate isomerase: pgi.
* D-Ornithine <=> 5-Amino-2-oxopentanoic acid. D-Ornithine + 2-Oxo acid <=> 5-Amino-2-oxopentanoic acid + D-Amino acid (R02459, EC 2.6.1.21). Catalysed by D-alanine transaminase: SL003B_2300.
* Glutathione <=> Cys-Gly. Glutathione + H2O <=> Cys-Gly + L-Glutamate (R00494, EC 3.4.19.13). Catalysed by gamma-glutamyltranspeptidase / glutathione hydrolase: SL003B_0199.
* Cys-Gly <=> Glycine + L-Cysteine. Cys-Gly + H2O <=> L-Cysteine + Glycine (R00899, EC 3.4.11.1, 3.4.11.2). Catalysed by leucyl aminopeptidase: SL003B_2392, SL003B_3656; aminopeptidase N: SL003B_2894.
* Glutathione <=> (5-L-Glutamyl)-L-amino acid. Glutathione + L-Amino acid <=> Cys-Gly + (5-L-Glutamyl)-L-amino acid (R01262, EC 2.3.2.2). Catalysed by gamma-glutamyltranspeptidase / glutathione hydrolase: SL003B_0199.
* Glutathione <=> R-S-Glutathione. RX + Glutathione <=> Halide + R-S-Glutathione (R03522, EC 2.5.1.18). Catalysed by glutathione S-transferase: SL003B_0101, SL003B_1220, SL003B_1830, SL003B_3243, attY (SL003B_4110), SL003B_4161.
* R-S-Glutathione <=> R-S-Cysteinylglycine. R-S-Glutathione + H2O <=> R-S-Cysteinylglycine + L-Glutamate (R03916, EC 2.3.2.2). Catalysed by gamma-glutamyltranspeptidase / glutathione hydrolase: SL003B_0199.
* R-S-Cysteinylglycine <=> S-Substituted L-cysteine. R-S-Cysteinylglycine + H2O <=> S-Substituted L-cysteine + Glycine (R04951, EC 3.4.11.1, 3.4.11.2). Catalysed by leucyl aminopeptidase: SL003B_2392, SL003B_3656; aminopeptidase N: SL003B_2894.
* Glutathione disulfide <=> Glutathione. 2 Glutathione + NADP+ <=> Glutathione disulfide + NADPH + H+ (R00115, EC 1.8.1.7). Catalysed by glutathione reductase (NADPH): gor (SL003B_2755).
* Glutathione <=> 5-Oxoproline + Cys-Gly. Glutathione <=> Cys-Gly + 5-Oxoproline (R11861, EC 4.3.2.7). Catalysed by glutathione-specific gamma-glutamylcyclotransferase: SL003B_0134.
* Glutathione disulfide <=> Glutathione. 2 Glutathione + ROOH <=> Glutathione disulfide + H2O + ROH (R12578, EC 1.11.1.27). Catalysed by glutaredoxin/glutathione-dependent peroxiredoxin: SL003B_3391.
* L-Fuculose 1-phosphate <=> Glycerone phosphate. L-Fuculose 1-phosphate <=> Glycerone phosphate + (S)-Lactaldehyde (R02262, EC 4.1.2.17). Catalysed by L-fuculose-phosphate aldolase: fucA.
* Nitroalkane <=> Nitrite. Ethylnitronate + Oxygen + Reduced FMN <=> Acetaldehyde + Nitrite + FMN + H2O (R00025, EC 1.13.12.16). Catalysed by nitronate monooxygenase: SL003B_2511.
* 4-Carboxy-4-hydroxy-2-oxoadipate <=> Oxaloacetate. 4-Carboxy-4-hydroxy-2-oxoadipate <=> Oxaloacetate + Pyruvate (R00350, EC 4.1.3.17). Catalysed by 4-hydroxy-4-methyl-2-oxoglutarate aldolase: SL003B_2856.
* 4-Hydroxy-2-oxoglutarate <=> Glyoxylate. 4-Hydroxy-2-oxoglutarate <=> Pyruvate + Glyoxylate (R00470, EC 4.1.3.42). Catalysed by 2-dehydro-3-deoxyphosphogluconate aldolase / (4S)-4-hydroxy-2-oxoglutarate aldolase: eda.
* Formamide <=> Ammonia. Formamide + H2O <=> Formate + Ammonia (R00524, EC 3.5.1.49). Catalysed by formamidase: amiF (SL003B_1965).
* L-Asparagine <=> L-Aspartate. ATP + L-Aspartate + L-Glutamine + H2O <=> AMP + Diphosphate + L-Asparagine + L-Glutamate (R00578, EC 6.3.5.4). Catalysed by asparagine synthase (glutamine-hydrolysing): SL003B_2638.
* ITP <=> IMP. ITP + H2O <=> IMP + Diphosphate (R00720, EC 3.6.1.66). Catalysed by XTP/dITP diphosphohydrolase: SL003B_0024; nucleoside triphosphate diphosphatase: mazG.
* ITP <=> IDP. ATP + IDP <=> ADP + ITP (R00722, EC 2.7.4.6). Catalysed by nucleoside-diphosphate kinase: ndk.
* Ethanol <=> Acetaldehyde. Ethanol + NAD+ <=> Acetaldehyde + NADH + H+ (R00754, EC 1.1.1.1). Catalysed by S-(hydroxymethyl)glutathione dehydrogenase / alcohol dehydrogenase: SL003B_1013.
* Dolichyl phosphate D-mannose <=> GDP-mannose + Dolichyl phosphate. GDP-mannose + Dolichyl phosphate <=> GDP + Dolichyl phosphate D-mannose (R01009, EC 2.4.1.83). Catalysed by dolichol-phosphate mannosyltransferase: SL003B_3463.
